1358410.3 (emmamglass/PATHGENN): Pentose phosphate pathway
Organism: Campylobacter coli 15-537360
10 reactions and 12 genes.
The model file names no subsystems; reactions are grouped by the subsystem or pathway that their identifiers have in BiGG, VMH, KEGG or MetaCyc, so a group may be only a fragment of its pathway.
The model names genes by KEGG entries, such as ccc:G157_04165. These are probably homologs, not this organism's own genes.

reaction | equation | compartment | EC | gene rule | PMID
5-phosphoribose isomerase | ribose-5-phosphate <-> D-Ribulose5-phosphate | cytosol | 5.3.1.6 | ccc:G157_04165 or tit:Thit_0129 or pcay:FRD00_24375 | -
Erythrose-4-Phosphate Epimerase | D-Ribulose5-phosphate <-> D-Xylulose5-phosphate | cytosol | 5.1.3.1 | ccc:G157_06390 | -
Transketolase | D-Xylulose5-phosphate + alpha-D-Ribose 5-phosphate <-> Glyceraldehyde3-phosphate + Sedoheptulose7-phosphate | cytosol | 2.2.1.1 | ccq:N149_0108 | -
Transaldolase | Glyceraldehyde3-phosphate + Sedoheptulose7-phosphate <-> D-fructose-6-phosphate + D-Erythrose4-phosphate | cytosol | 2.2.1.2 | ccq:N149_0276 | -
D-Fructose 6-phosphate:D-glyceraldehyde-3-phosphate glycolaldehyde transferase | D-Xylulose5-phosphate + D-Erythrose4-phosphate <-> 6-O-phosphonato-beta-D-fructofuranose + Glyceraldehyde3-phosphate | cytosol | 2.2.1.1 | ccq:N149_0108 | -
2-Deoxy-D-Ribose-5-Phosphate Acetaldehyde-Lyase (D-Glyceraldehyde-3-Phosphate-Forming) | deoxyribose-5-phosphate <-> Acetaldehyde + Glyceraldehyde3-phosphate | cytosol | 4.1.2.4 | tid:Thein_0176 | -
Phosphoglucomutase | Ribose 1-phosphate <-> alpha-D-Ribose 5-phosphate | cytosol | 5.4.2.2, 5.4.2.7 | salx:SALLE_v1c03860 or ccq:N149_1368 | -
5-phosphoribose pyrophosphorylase | ATP + ribose-5-phosphate <-> AMP + H+ + PRPP | cytosol | 2.7.6.1 | ccq:N149_0891 | -
ATP:2-dehydro-3-deoxy-D-gluconate 6-phosphotransferase | 2-keto-3-deoxygluconate + ATP <-> 2-Dehydro-3-deoxy-D-galactonate 6-phosphate + ADP + H+ | cytosol | 2.7.1.45 | llp:GH975_03455 | -
ATP:(R)-glycerate 2-phosphotransferase | ATP + Glycerate <-> ADP + H+ + 2-Phospho-D-glycerate | cytosol | 2.7.1.-, 2.7.1.165, 2.7.1.31 | tni:TVNIR_3182 | -

Genes: ccq:N149_0276, ccq:N149_0108, ccc:G157_04165, tit:Thit_0129, pcay:FRD00_24375, salx:SALLE_v1c03860, ccq:N149_1368, tid:Thein_0176, ccq:N149_0891, llp:GH975_03455, tni:TVNIR_3182, ccc:G157_06390